One subsystem of AGORA2 Bacillus cereus BAG2X1 1, a genome-scale metabolic model of Bacillus cereus BAG2X1 1, version 2.01: 17 reactions and 37 genes.

reaction | equation | compartment | EC | gene rule | PMID
3-deoxy-D-arabino-heptulosonate 7-phosphate synthetase | D-Erythrose 4-phosphate + H2O + Phosphoenolpyruvate → 2-Dehydro-3-deoxy-D-arabino-heptonate 7-phosphate + phosphate | cytosol | 4.1.2.15 | (ICU_RS03775 or ICU_RS11300) and unknown genes | -
3-dehydroquinate synthase | 2-Dehydro-3-deoxy-D-arabino-heptonate 7-phosphate → 3-Dehydroquinate + phosphate | cytosol | 4.2.3.4 | ICU_RS16660 or WP_000427690.1 | -
3-dehydroquinate dehydratase, irreversible | 3-Dehydroquinate → 3-Dehydroshikimate + H2O | cytosol | 4.2.1.10 | ICU_RS06035 or WP_000735145.1 | -
3-Dehydroshikimate hydro-lyase | 3-Dehydroshikimate → Protocatechuate + H2O | cytosol | 4.2.1.118 | WP_000877689.1 | -
shikimate dehydrogenase | 3-Dehydroshikimate + H+ + NADPH ⇌ NADP+ + Shikimate | cytosol | 1.1.1.25 | ICU_RS05375 or WP_000812062.1 | -
shikimate kinase | ATP + Shikimate → ADP + H+ + Shikimate 5-phosphate | cytosol | 2.7.1.71 | 1053179.3.1159_1.peg | -
3-phosphoshikimate 1-carboxyvinyltransferase | Phosphoenolpyruvate + Shikimate 5-phosphate ⇌ 5-O-(1-Carboxyvinyl)-3-phosphoshikimate + phosphate | cytosol | 2.5.1.19 | 1053179.3.2274.peg | -
chorismate synthase | 5-O-(1-Carboxyvinyl)-3-phosphoshikimate → chorismate + phosphate | cytosol | 4.2.3.5 | 1053179.3.2271_9.peg or 1053179.3.3377_9.peg | -
chorismate mutase | chorismate → Prephenate | cytosol | 5.4.99.5 | 1053179.3.2269_10.peg or 1053179.3.744_10.peg | -
L-arogenate aminotransferase | L-Arogenate + 2-Oxoglutarate ⇌ L-glutamate + Prephenate | cytosol | - | WP_000449697.1 or ICU_RS17465 | -
Phenylalanine Transaminase | 2-Oxoglutarate + L-phenylalanine ⇌ L-glutamate + keto-phenylpyruvate | cytosol | 2.6.1.1, 2.6.1.42, 2.6.1.5, 2.6.1.57, 2.6.1.58, 2.6.1.9 | 1053179.3.1634_21.peg or 1053179.3.2162_21.peg or 1053179.3.2272_17_20.peg or 1053179.3.2272_17_20.peg or 1053179.3.2470_21.peg or 1053179.3.2508_21.peg or 1053179.3.2509_21.peg or 1053179.3.2982_21.peg or 1053179.3.3348_16_21.peg or 1053179.3.3348_16_21.peg or 1053179.3.3375_17_20.peg or 1053179.3.3375_17_20.peg or 1053179.3.4895_21.peg or 1053179.3.550_21.peg or 1053179.3.555_21.peg | -
D-Phenylalanine:2-oxoglutarate aminotransferase | 2-Oxoglutarate + D-Phenylalanine ⇌ D-Glutamate + keto-phenylpyruvate | cytosol | - | WP_000312955.1 or WP_000648390.1 | -
Phenylpyruvate:Oxygen Oxidoreductase (Hydroxylating, Decarboxylating) | O2 + keto-phenylpyruvate → 2-Hydroxyphenylacetate + CO2 | cytosol | 1.13.11.27 | (ICU_RS22620 or WP_000810911.1) or (WP_000810911.1 or ICU_RS22620) | -
L-arogenate:2-oxoglutarate aminotransferase | L-Arogenate + Oxaloacetate ⇌ L-aspartate + Prephenate | cytosol | 2.6.1.57 | 1053179.3.1634_21.peg or 1053179.3.2162_21.peg or 1053179.3.2272_17_20.peg or 1053179.3.2272_17_20.peg or 1053179.3.2470_21.peg or 1053179.3.2508_21.peg or 1053179.3.2509_21.peg or 1053179.3.2982_21.peg or 1053179.3.3348_16_21.peg or 1053179.3.3348_16_21.peg or 1053179.3.3375_17_20.peg or 1053179.3.3375_17_20.peg or 1053179.3.4895_21.peg or 1053179.3.550_21.peg or 1053179.3.555_21.peg | -
prephenate dehydratase | H+ + Prephenate → CO2 + H2O + keto-phenylpyruvate | cytosol | 4.2.1.51 | 1053179.3.967_13.peg | -
3,4-dihydroxy-L-phenylalanine:oxygen oxidoreductase (deaminating) | 2 L-dopa ⇌ 2 3-(4-hydroxyphenyl)pyruvate + 2 Ammonium | cytosol | - | WP_000495242.1 | -
L-Phenylalanine ammonia-lyase | L-phenylalanine ⇌ trans-Cinnamate + Ammonium | cytosol | - | WP_000631855.1 or ICU_RS08665 | -

Subsystem: Phenylalanine metabolism